# Tryptophan metabolism - Pseudomonas syringae pv. tagetis
KEGG pathway psyi00380
Organism: Pseudomonas syringae pv. tagetis (Prokaryotes > Bacteria > other Gammaproteobacteria > Pseudomonas)
The steps and any description are KEGG's general ones. This genome's genes are matched to them by orthology.
Class: Metabolism > Amino acid metabolism

## Reactions
L-Tryptophan => L-Formylkynurenine. L-Tryptophan + Oxygen <=> L-Formylkynurenine (R00678, EC 1.13.11.11). Catalysed by tryptophan 2,3-dioxygenase: MME58_13650.
3-Hydroxyanthranilate => Cinnavalininate. 2 3-Hydroxyanthranilate + 4 Oxygen <=> Cinnavalininate + 2 Superoxide + 2 Hydrogen peroxide + 2 H+ (R02670, EC 1.11.1.21, 1.11.1.6). Catalysed by catalase: katB (MME58_17160), MME58_23080, katE (MME58_01045); catalase-peroxidase: katG (MME58_21605).
Indole-3-acetaldehyde => Indole-3-acetate. Indole-3-acetaldehyde + NAD+ + H2O <=> Indole-3-acetate + NADH + H+ (R02678, EC 1.2.1.3). Catalysed by aldehyde dehydrogenase (NAD+): MME58_17420, MME58_18085.
(Indol-3-yl)acetamide => Indole-3-acetate. (Indol-3-yl)acetamide + H2O <=> Indole-3-acetate + Ammonia (R03096, EC 3.5.1.4). Catalysed by amidase: MME58_11575, MME58_11845, MME58_21580, MME58_21955.
3-Indoleacetonitrile => Indole-3-acetate. 3-Indoleacetonitrile + 2 H2O <=> Indole-3-acetate + Ammonia (R03093, EC 3.5.5.1). Catalysed by nitrilase: MME58_26440.
3-Hydroxykynurenamine => 4,8-Dihydroxyquinoline. 3-Hydroxykynurenamine + Oxygen <=> 4,8-Dihydroxyquinoline + Ammonia + Hydrogen peroxide (R04907, EC 1.4.3.4). Catalysed by monoamine oxidase: MME58_01910, MME58_14715.
2-Oxoadipate => Glutaryl-CoA. 2-Oxoadipate + CoA + NAD+ <=> Glutaryl-CoA + CO2 + NADH + H+ (R01933, EC 1.2.1.-). Catalysed by dihydrolipoyl dehydrogenase: lpdA (MME58_10320); 2-oxoglutarate dehydrogenase E2 component (dihydrolipoamide succinyltransferase): odhB (MME58_10315).
Glutaryl-CoA => Crotonoyl-CoA. Glutaryl-CoA + Electron-transferring flavoprotein <=> Crotonoyl-CoA + Reduced electron-transferring flavoprotein + CO2 (R02488, EC 1.3.8.6). Catalysed by glutaryl-CoA dehydrogenase: MME58_25660.
Crotonoyl-CoA => (S)-3-Hydroxybutanoyl-CoA. (S)-3-Hydroxybutanoyl-CoA <=> Crotonoyl-CoA + H2O (R03026, EC 4.2.1.17). Catalysed by enoyl-CoA hydratase: MME58_15435; 3-hydroxyacyl-CoA dehydrogenase / enoyl-CoA hydratase / 3-hydroxybutyryl-CoA epimerase / enoyl-CoA isomerase: fadB (MME58_16865).
(S)-3-Hydroxybutanoyl-CoA => Acetoacetyl-CoA. (S)-3-Hydroxybutanoyl-CoA + NAD+ <=> Acetoacetyl-CoA + NADH + H+ (R01975, EC 1.1.1.35). Catalysed by 3-hydroxyacyl-CoA dehydrogenase / enoyl-CoA hydratase / 3-hydroxybutyryl-CoA epimerase / enoyl-CoA isomerase: fadB.
Acetoacetyl-CoA => Acetyl-CoA. 2 Acetyl-CoA <=> CoA + Acetoacetyl-CoA (R00238, EC 2.3.1.9). Catalysed by acetyl-CoA C-acetyltransferase: MME58_02880, MME58_03920, MME58_14240, MME58_15440.
5-Hydroxykynurenamine => 4,6-Dihydroxyquinoline. 5-Hydroxykynurenamine + H2O + Oxygen <=> 4,6-Dihydroxyquinoline + Ammonia + Hydrogen peroxide + H2O (R04908, EC 1.4.3.4). Catalysed by monoamine oxidase: MME58_01910, MME58_14715.
Serotonin => 5-Hydroxyindoleacetaldehyde. Serotonin + H2O + Oxygen <=> 5-Hydroxyindoleacetaldehyde + Ammonia + Hydrogen peroxide (R02908, EC 1.4.3.4). Catalysed by monoamine oxidase: MME58_01910, MME58_14715.
5-Hydroxyindoleacetaldehyde => 5-Hydroxyindoleacetate. 5-Hydroxyindoleacetaldehyde + NAD+ + H2O <=> 5-Hydroxyindoleacetate + H+ + NADH (R04903, EC 1.2.1.3). Catalysed by aldehyde dehydrogenase (NAD+): MME58_17420, MME58_18085.
Tryptamine => Indole-3-acetaldehyde. Tryptamine + H2O + Oxygen <=> Indole-3-acetaldehyde + Ammonia + Hydrogen peroxide (R02173, EC 1.4.3.4). Catalysed by monoamine oxidase: MME58_01910, MME58_14715.
